AGORA2 Staphylococcus epidermidis NIH08001: Aminosugar metabolism
Organism: Staphylococcus epidermidis NIH08001
13 reactions and 19 genes.

1. Phosphoacetylglucosamine Mutase, EC 5.4.2.3
   N-acetyl-D-glucosamine 6-phosphate(2-) <-> N-Acetyl-D-glucosamine 1-phosphate  (cytosol)
   Genes: WP_002495578.1 or HMPREF1390_RS01020

2. UDP-N-Acetylglucosamine Diphosphorylase, EC 2.7.7.23
   N-Acetyl-D-glucosamine 1-phosphate + H+ + UTP -> Diphosphate + UDP-N-acetyl-alpha-D-glucosamine(2-)  (cytosol)
   Genes: 1155135.3.2337_5_4.peg

3. UDP-N-acetylglucosamine 2-epimerase, EC 5.1.3.14
   UDP-N-acetyl-alpha-D-glucosamine(2-) <-> UDP-N-acetyl-D-mannosamine  (cytosol)
   Genes: HMPREF1390_RS00900 or WP_002457123.1

4. beta-1,4-N-acetylmannosaminyltransferase, EC 2.4.1.187
   UDP-N-acetyl-D-mannosamine + Undecaprenyl diphospho N-acetyl-glucosamine <-> N-Acetyl-beta-D-mannosaminyl-1,4-N-acetyl-D- glucosaminyldiphosphoundecaprenol + H+ + UDP  (cytosol)
   Genes: HMPREF1390_RS06565 or WP_002495310.1

5. UDP-N-acetyl-D-glucosamine 2-epimerase (Hydrolysis), EC 3.2.1.183, 5.1.3.14, 5.1.3.7
   H2O + UDP-N-acetyl-alpha-D-glucosamine(2-) <-> N-acetyl-D-mannosamine + H+ + UDP  (cytosol)
   Genes: WP_002457123.1 or HMPREF1390_RS00900

6. N-acetylneuraminate synthase, EC 2.5.1.56, 4.1.3.19
   N-acetyl-D-mannosamine + H2O + Phosphoenolpyruvate -> N-acetylneuraminate + phosphate  (cytosol)
   Genes: WP_002469576.1

7. UDP-N-Acetylglucosamine 4-Epimerase, EC 5.1.3.7
   UDP-N-acetyl-alpha-D-glucosamine(2-) <-> UDP-N-acetyl-D-galactosamine(2-)  (cytosol)
   Genes: HMPREF1390_RS00480 or EQW00_RS11050 [WP_001832307.1]

8. UDP-N-acetylglucosamine 1-carboxyvinyltransferase (EC 2.5.1.7)
   Phosphoenolpyruvate + UDP-N-acetyl-alpha-D-glucosamine(2-) <-> phosphate + UDP-N-acetyl-3-O-(1-carboxyvinyl)-D-glucosamine  (cytosol)
   Genes: HMPREF1390_RS00845 or murA [WP_001829978.1] or WP_002457128.1 or HMPREF1390_RS00960

9. N-Acetylneuraminate 9-Phosphate Pyruvate-Lyase (Pyruvate-Phosphorylating), EC 2.5.1.57
   N-acetyl-D-mannosamine 6-phosphate(2-) + H2O + Phosphoenolpyruvate -> N-Acetylneuraminate 9-phosphate + phosphate  (cytosol)
   Genes: WP_002469576.1

10. N-Acetylglucosamine-6-Phosphate Deacetylase, EC 3.5.1.25
   N-acetyl-D-glucosamine 6-phosphate(2-) + H2O -> Acetate + D-Glucosamine 6-phosphate  (cytosol)
   Genes: HMPREF1390_RS06860 or nagA [WP_001830343.1]

11. Glucosamine-6-Phosphate Deaminase, EC 3.5.99.6
   D-Glucosamine 6-phosphate + H2O -> D-Fructose 6-phosphate + Ammonium  (cytosol)
   Genes: HMPREF1390_RS05910 or nagB [WP_001832077.1]

12. Glutamine-Fructose-6-Phosphate Transaminase, EC 2.6.1.16
   D-Fructose 6-phosphate + L-glutamine -> D-Glucosamine 6-phosphate + L-glutamate  (cytosol)
   Genes: 1155135.3.2193.peg

13. UDPglucosamine 4-epimerase
   UDP-glucosamine <-> UDP-galactosamine  (cytosol)
   Genes: EQW00_RS11050 [WP_001832307.1] or HMPREF1390_RS00480

Genes: WP_002495578.1, HMPREF1390_RS01020, WP_002469576.1, HMPREF1390_RS06860, nagA, EQW00_RS11050, HMPREF1390_RS00480, HMPREF1390_RS05910, nagB, 1155135.3.2193.peg, HMPREF1390_RS06565, WP_002495310.1, HMPREF1390_RS00900, WP_002457123.1, HMPREF1390_RS00845, murA, WP_002457128.1, HMPREF1390_RS00960, 1155135.3.2337_5_4.peg